Efferocytosis - Phaeobacter inhibens 2.10
KEGG pathway pgl04148
Organism: Phaeobacter inhibens 2.10 (Prokaryotes > Bacteria > Alphaproteobacteria > Phaeobacter)
Derived from the reference map by orthology, which does not show that the pathway is active here.
Class: Cellular Processes > Transport and catabolism

## Genes
* arcA (PGA2_c16200): arginase ArcA [K01476; EC 3.5.3.1]
* PGA2_c03350: putative lysine/ornithine decarboxylase [K01581; EC 4.1.1.17]
* PGA2_c11480: putative lysine/ornithine decarboxylase [K01581; EC 4.1.1.17]
* petA (PGA2_c32210): ubiquinol-cytochrome c reductase iron-sulfur subunit [K00411; EC 7.1.1.8]
